KBase model GCF_000015445.1: Glycerophospholipid metabolism
Organism: Bartonella bacilliformis KC583
48 reactions and 9 genes.
The model file names no subsystems; reactions are grouped by the subsystem or pathway that their identifiers have in BiGG, VMH, KEGG or MetaCyc, so a group may be only a fragment of its pathway.

1. Glycerophosphodiester phosphodiesterase (Glycerophosphoglycerol) (rxn08669_c0), EC 3.1.4.46
   H2O + Glycerophosphoglycerol → H+ + Glycerol-3-phosphate + Glycerol  (cytosol)
   Genes: BARBAKC583_RS01655

2. sn-Glycerol-3-phosphate:NADP+ 2-oxidoreductase (rxn00612_c0), EC 1.1.1.94
   NADP + Glycerol-3-phosphate ⇌ NADPH + H+ + Glycerone-phosphate  (cytosol)
   Genes: BARBAKC583_RS05810

3. sn-Glycerol-3-phosphate:NAD+ 2-oxidoreductase (rxn00611_c0), EC 1.1.1.8, 1.1.1.94
   NAD + Glycerol-3-phosphate ⇌ NADH + H+ + Glycerone-phosphate  (cytosol)
   Genes: BARBAKC583_RS05810

4. glycerol-3-phosphate acyltransferase (C18:0) (rxn08551_c0), EC 2.3.1.15
   H+ + Glycerol-3-phosphate + Octadecanoyl-ACP → ACP + 1-octadecanoyl-sn-glycerol 3-phosphate  (cytosol)
   Genes: plsY and plsX

5. 1-octadecanoyl-sn-glycerol 3-phosphate O-acyltransferase (n-C18:0) (rxn08088_c0), EC 2.3.1.51
   2 H+ + Octadecanoyl-ACP + 1-octadecanoyl-sn-glycerol 3-phosphate → ACP + 1,2-dioctadecanoyl-sn-glycerol 3-phosphate  (cytosol)
   Genes: BARBAKC583_RS00225

6. CDP-diacylglycerol synthetase (n-C18:0) (rxn08311_c0), EC 2.7.7.41
   CTP + 1,2-dioctadecanoyl-sn-glycerol 3-phosphate ⇌ PPi + H+ + CDP-1,2-dioctadecanoylglycerol  (cytosol)
   Genes: BARBAKC583_RS02820

7. Phosphatidylserine syntase (n-C18:0) (rxn09210_c0), EC 2.7.8.8
   L-Serine + CDP-1,2-dioctadecanoylglycerol → CMP + 2 H+ + phosphatidylserine dioctadecanoyl  (cytosol)
   Genes: pssA

8. Phosphatidylserine decarboxylase (n-C18:0) (rxn09202_c0), EC 4.1.1.65
   2 H+ + phosphatidylserine dioctadecanoyl ⇌ CO2 + phosphatidylethanolamine dioctadecanoyl  (cytosol)
   Genes: BARBAKC583_RS02330

9. Phosphatidylglycerol synthase (n-C18:0) (rxn09113_c0), EC 2.7.8.5
   Glycerol-3-phosphate + CDP-1,2-dioctadecanoylglycerol ⇌ CMP + Phosphatidylglycerophosphate dioctadecanoyl  (cytosol)
   Genes: pgsA

10. phosphatidylglycerol phosphate phosphatase (n-C18:0) (rxn09106_c0), EC 3.1.3.27
   H2O + Phosphatidylglycerophosphate dioctadecanoyl → Phosphate + H+ + Phosphatidylglycerol dioctadecanoyl  (cytosol)

11. Phosphatidylglycerol synthase (n-C16:0) (rxn09111_c0), EC 2.7.8.5
   Glycerol-3-phosphate + CDP-1,2-dihexadecanoylglycerol ⇌ CMP + Phosphatidylglycerophosphate dihexadecanoyl  (cytosol)
   Genes: pgsA

12. Phosphatidylglycerol synthase (n-C18:1) (rxn09114_c0), EC 2.7.8.5
   Glycerol-3-phosphate + CDP-1,2-dioctadec-11-enoylglycerol ⇌ CMP + Phosphatidylglycerophosphate dioctadec-11-enoyl  (cytosol)
   Genes: pgsA

13. glycerol-3-phosphate acyltransferase (C12:0) (rxn08546_c0), EC 2.3.1.15
   Glycerol-3-phosphate + Dodecanoyl-ACP → ACP + 1-dodecanoyl-sn-glycerol 3-phosphate  (cytosol)
   Genes: plsY and plsX

14. 1-tetradecanoyl-sn-glycerol 3-phosphate O-acyltransferase (n-C12:0) (rxn08083_c0), EC 2.3.1.51
   H+ + Dodecanoyl-ACP + 1-dodecanoyl-sn-glycerol 3-phosphate → ACP + 1,2-didodecanoyl-sn-glycerol 3-phosphate  (cytosol)
   Genes: BARBAKC583_RS00225

15. CDP-diacylglycerol synthetase (n-C12:0) (rxn08306_c0), EC 2.7.7.41
   CTP + 1,2-didodecanoyl-sn-glycerol 3-phosphate ⇌ PPi + H+ + CDP-1,2-didodecanoylglycerol  (cytosol)
   Genes: BARBAKC583_RS02820

16. Phosphatidylserine syntase (n-C12:0) (rxn09205_c0), EC 2.7.8.8
   L-Serine + CDP-1,2-didodecanoylglycerol → CMP + 2 H+ + phosphatidylserine didodecanoyl  (cytosol)
   Genes: pssA

17. Phosphatidylserine decarboxylase (n-C12:0) (rxn09197_c0), EC 4.1.1.65
   2 H+ + phosphatidylserine didodecanoyl ⇌ CO2 + phosphatidylethanolamine didodecanoyl  (cytosol)
   Genes: BARBAKC583_RS02330

18. Phosphatidylglycerol synthase (n-C12:0) (rxn09108_c0), EC 2.7.8.5
   Glycerol-3-phosphate + CDP-1,2-didodecanoylglycerol ⇌ CMP + Phosphatidylglycerophosphate didodecanoyl  (cytosol)
   Genes: pgsA

19. glycerol-3-phosphate acyltransferase (C14:0) (rxn08547_c0), EC 2.3.1.15
   Glycerol-3-phosphate + Myristoyl-ACP → ACP + 1-tetradecanoyl-sn-glycerol 3-phosphate  (cytosol)
   Genes: plsY and plsX

20. 1-tetradecanoyl-sn-glycerol 3-phosphate O-acyltransferase (n-C14:0) (rxn08084_c0), EC 2.3.1.51
   H+ + Myristoyl-ACP + 1-tetradecanoyl-sn-glycerol 3-phosphate → ACP + 1,2-ditetradecanoyl-sn-glycerol 3-phosphate  (cytosol)
   Genes: BARBAKC583_RS00225

21. CDP-diacylglycerol synthetase (n-C14:0) (rxn08307_c0), EC 2.7.7.41
   CTP + 1,2-ditetradecanoyl-sn-glycerol 3-phosphate ⇌ PPi + H+ + CDP-1,2-ditetradecanoylglycerol  (cytosol)
   Genes: BARBAKC583_RS02820

22. Phosphatidylserine syntase (n-C14:0) (rxn09206_c0), EC 2.7.8.8
   L-Serine + CDP-1,2-ditetradecanoylglycerol → CMP + 2 H+ + phosphatidylserine ditetradecanoyl  (cytosol)
   Genes: pssA

23. Phosphatidylserine decarboxylase (n-C14:0) (rxn09198_c0), EC 4.1.1.65
   2 H+ + phosphatidylserine ditetradecanoyl ⇌ CO2 + phosphatidylethanolamine ditetradecanoyl  (cytosol)
   Genes: BARBAKC583_RS02330

24. Phosphatidylglycerol synthase (n-C14:0) (rxn09109_c0), EC 2.7.8.5
   Glycerol-3-phosphate + CDP-1,2-ditetradecanoylglycerol ⇌ CMP + Phosphatidylglycerophosphate ditetradecanoyl  (cytosol)
   Genes: pgsA

25. glycerol-3-phosphate acyltransferase (C18:1) (rxn08552_c0), EC 2.3.1.15
   2 H+ + Glycerol-3-phosphate + Octadecenoyl-ACP → ACP + 1-octadec-11-enoyl-sn-glycerol 3-phosphate  (cytosol)
   Genes: plsY and plsX

26. 1-octadec-7-enoyl-sn-glycerol 3-phosphate O-acyltransferase (n-C18:1) (rxn08089_c0), EC 2.3.1.51
   H+ + Octadecenoyl-ACP + 1-octadec-11-enoyl-sn-glycerol 3-phosphate → ACP + 1,2-dioctadec-11-enoyl-sn-glycerol 3-phosphate  (cytosol)
   Genes: BARBAKC583_RS00225

27. CDP-diacylglycerol synthetase (n-C18:1) (rxn08312_c0), EC 2.7.7.41
   CTP + 1,2-dioctadec-11-enoyl-sn-glycerol 3-phosphate ⇌ PPi + H+ + CDP-1,2-dioctadec-11-enoylglycerol  (cytosol)
   Genes: BARBAKC583_RS02820

28. Phosphatidylserine syntase (n-C18:1) (rxn09211_c0), EC 2.7.8.8
   L-Serine + CDP-1,2-dioctadec-11-enoylglycerol → CMP + 2 H+ + phosphatidylserine dioctadec-11-enoyl  (cytosol)
   Genes: pssA

29. Phosphatidylserine decarboxylase (n-C18:1) (rxn09203_c0), EC 4.1.1.65
   2 H+ + phosphatidylserine dioctadec-11-enoyl ⇌ CO2 + phosphatidylethanolamine dioctadec-11-enoyl  (cytosol)
   Genes: BARBAKC583_RS02330

30. Phosphatidylglycerol synthase (n-C14:1) (rxn09110_c0), EC 2.7.8.5
   Glycerol-3-phosphate + CDP-1,2-ditetradec-7-enoylglycerol ⇌ CMP + Phosphatidylglycerophosphate ditetradec-7-enoyl  (cytosol)
   Genes: pgsA

31. glycerol-3-phosphate acyltransferase (C14:1) (rxn08548_c0), EC 2.3.1.15
   2 H+ + Glycerol-3-phosphate + Tetradecenoyl-ACP → ACP + 1-tetradec-7-enoyl-sn-glycerol 3-phosphate  (cytosol)
   Genes: plsY and plsX

32. 1-tetradec-7-enoyl-sn-glycerol 3-phosphate O-acyltransferase (n-C14:1) (rxn08085_c0), EC 2.3.1.51
   H+ + Tetradecenoyl-ACP + 1-tetradec-7-enoyl-sn-glycerol 3-phosphate → ACP + 1,2-ditetradec-7-enoyl-sn-glycerol 3-phosphate  (cytosol)
   Genes: BARBAKC583_RS00225

33. CDP-diacylglycerol synthetase (n-C14:1) (rxn08308_c0), EC 2.7.7.41
   CTP + 1,2-ditetradec-7-enoyl-sn-glycerol 3-phosphate ⇌ PPi + H+ + CDP-1,2-ditetradec-7-enoylglycerol  (cytosol)
   Genes: BARBAKC583_RS02820

34. Phosphatidylserine syntase (n-C14:1) (rxn09207_c0), EC 2.7.8.8
   L-Serine + CDP-1,2-ditetradec-7-enoylglycerol → CMP + 2 H+ + phosphatidylserine ditetradec-7-enoyl  (cytosol)
   Genes: pssA

35. Phosphatidylserine decarboxylase (n-C14:1) (rxn09199_c0), EC 4.1.1.65
   2 H+ + phosphatidylserine ditetradec-7-enoyl ⇌ CO2 + phosphatidylethanolamine ditetradec-7-enoyl  (cytosol)
   Genes: BARBAKC583_RS02330

36. glycerol-3-phosphate acyltransferase (C16:1) (rxn08550_c0), EC 2.3.1.15
   2 H+ + Glycerol-3-phosphate + Hexadecenoyl-ACP → ACP + 1-hexadec-9-enoyl-sn-glycerol 3-phosphate  (cytosol)
   Genes: plsY and plsX

37. 1-hexadec-7-enoyl-sn-glycerol 3-phosphate O-acyltransferase (n-C16:1) (rxn08087_c0), EC 2.3.1.51
   H+ + Hexadecenoyl-ACP + 1-hexadec-9-enoyl-sn-glycerol 3-phosphate → ACP + 1,2-dihexadec-9-enoyl-sn-glycerol 3-phosphate  (cytosol)
   Genes: BARBAKC583_RS00225

38. CDP-diacylglycerol synthetase (n-C16:1) (rxn08310_c0), EC 2.7.7.41
   CTP + 1,2-dihexadec-9-enoyl-sn-glycerol 3-phosphate ⇌ PPi + H+ + CDP-1,2-dihexadec-9-enoylglycerol  (cytosol)
   Genes: BARBAKC583_RS02820

39. Phosphatidylserine syntase (n-C16:1) (rxn09209_c0), EC 2.7.8.8
   L-Serine + CDP-1,2-dihexadec-9-enoylglycerol → CMP + 2 H+ + phosphatidylserine dihexadec-9-enoyl  (cytosol)
   Genes: pssA

40. Phosphatidylserine decarboxylase (n-C16:1) (rxn09201_c0), EC 4.1.1.65
   2 H+ + phosphatidylserine dihexadec-9-enoyl ⇌ CO2 + phosphatidylethanolamine dihexadec-9enoyl  (cytosol)
   Genes: BARBAKC583_RS02330

41. Phosphatidylglycerol synthase (n-C16:1) (rxn09112_c0), EC 2.7.8.5
   Glycerol-3-phosphate + CDP-1,2-dihexadec-9-enoylglycerol ⇌ CMP + Phosphatidylglycerophosphate dihexadec-9-enoyl  (cytosol)
   Genes: pgsA

42. glycerol-3-phosphate acyltransferase (C16:0) (rxn08549_c0), EC 2.3.1.15
   2 H+ + Glycerol-3-phosphate + Palmitoyl-ACP → ACP + 1-hexadecanoyl-sn-glycerol 3-phosphate  (cytosol)
   Genes: plsY and plsX

43. 1-hexadecanoyl-sn-glycerol 3-phosphate O-acyltransferase (n-C16:0) (rxn08086_c0), EC 2.3.1.51
   H+ + Palmitoyl-ACP + 1-hexadecanoyl-sn-glycerol 3-phosphate → ACP + 1,2-dihexadecanoyl-sn-glycerol 3-phosphate  (cytosol)
   Genes: BARBAKC583_RS00225

44. CDP-diacylglycerol synthetase (n-C16:0) (rxn08309_c0), EC 2.7.7.41
   CTP + 1,2-dihexadecanoyl-sn-glycerol 3-phosphate ⇌ PPi + H+ + CDP-1,2-dihexadecanoylglycerol  (cytosol)
   Genes: BARBAKC583_RS02820

45. Phosphatidylserine syntase (n-C16:0) (rxn09208_c0), EC 2.7.8.8
   L-Serine + CDP-1,2-dihexadecanoylglycerol → CMP + 2 H+ + phosphatidylserine dihexadecanoyl  (cytosol)
   Genes: pssA

46. Phosphatidylserine decarboxylase (n-C16:0) (rxn09200_c0), EC 4.1.1.65
   2 H+ + phosphatidylserine dihexadecanoyl ⇌ CO2 + phosphatidylethanolamine dihexadecanoyl  (cytosol)
   Genes: BARBAKC583_RS02330

47. sn-Glycero-3-phosphocholine glycerophosphohydrolase (rxn00758_c0), EC 3.1.4.2, 3.1.4.46
   H2O + Glycerophosphocholine → H+ + Glycerol-3-phosphate + Choline  (cytosol)
   Genes: BARBAKC583_RS01655

48. sn-Glycero-3-phosphoethanolamine glycerophosphohydrolase (rxn01073_c0), EC 3.1.4.2, 3.1.4.46
   H2O + Glycerophosphoethanolamine → H+ + Glycerol-3-phosphate + Aminoethanol  (cytosol)
   Genes: BARBAKC583_RS01655

Genes: BARBAKC583_RS00225, BARBAKC583_RS02820, pssA, BARBAKC583_RS01655, BARBAKC583_RS02330, BARBAKC583_RS05810, plsY, plsX, pgsA